One subsystem of SRR9220420.asm1 (Gibbons-Lab/2021_microbiome_course_data), a genome-scale metabolic model of an organism or community that the file does not name: 15 reactions and 13 genes.
The model file names no subsystems; reactions are grouped by the subsystem or pathway that their identifiers have in BiGG, VMH, KEGG or MetaCyc, so a group may be only a fragment of its pathway.

- 2-Amino-4-hydroxy-6-(erythro-1,2,3-trihydroxypropyl)dihydropteridine triphosphate + 3 H2O -> Dihydroneopterin + 2 H+ + 3 Phosphate in the cytosol. Alkaline phosphatase  Dihydroneopterin (EC 3.1.3.1), encoded by k141_72_42. KEGG R04620; MetaNetX MNXR139295.
- Folate + NADPH + H+ -> 7,8-Dihydrofolate + NADP+ in the cytosol. Folate reductase (EC 1.5.1.3), encoded by k141_34_88. Rhea 31103, 31104; KEGG R02236; MetaNetX MNXR97400.
- ATP + Formate + 5,6,7,8-Tetrahydrofolate -> 10-Formyltetrahydrofolate + ADP + Phosphate in the cytosol. Formate-tetrahydrofolate ligase (EC 6.3.4.3), encoded by k141_1_9. Rhea 20221, 20222; KEGG R00943; MetaNetX MNXR99672.
- H2O + 5,10-Methenyltetrahydrofolate <-> 10-Formyltetrahydrofolate + H+ in the cytosol. Methenyltetrahydrofolate cyclohydrolase (EC 1.5.1.15, 3.5.4.9), encoded by k141_1_9 or k141_44_17. Rhea 23700, 23701; KEGG R01655; MetaNetX MNXR101748.
- Glycolaldehyde + H2O + NAD+ -> Glycolate + 2 H+ + NADH in the cytosol. Glycolaldehyde dehydrogenase (EC 1.2.1.21), encoded by k141_26_5. Rhea 20001, 20002; KEGG R01333; MetaNetX MNXR100060.
- Glycine + NAD+ + 5,6,7,8-Tetrahydrofolate -> CO2 + 5,10-Methylenetetrahydrofolate + NADH + Ammonium in the cytosol. Glycine Cleavage System (EC 1.4.4.2, 1.8.1.4, 2.1.2.10), encoded by k141_41_26. Rhea 27758, 27759; KEGG R01221; MetaNetX MNXR100330.
- 5,10-Methylenetetrahydrofolate + NADP+ <-> 5,10-Methenyltetrahydrofolate + NADPH in the cytosol. Methylenetetrahydrofolate dehydrogenase (NADP) (EC 1.5.1.5), encoded by k141_1_9 or k141_44_17. Rhea 22812, 22813; KEGG R01220; MetaNetX MNXR101749.
- H2O + 5,10-Methenyltetrahydrofolate -> 10-Formyltetrahydrofolate + H+ in the cytosol. Methenyltetrahydrofolate cyclohydrolase (EC 1.5.1.15, 3.5.4.9), encoded by k141_44_17. Rhea 23700, 23701; KEGG R01655; MetaNetX MNXR101748.
- H2O + 5,10-Methenyltetrahydrofolate -> 5-Formyltetrahydrofolate + H+ in the cytosol. Tetrahydrofolate aminomethyltransferase (EC 2.1.2.10), encoded by k141_32_35. Rhea 34767, 34768; KEGG R02300; MetaNetX MNXR99614.
- 5-Formyltetrahydrofolate + H+ -> H2O + 5,10-Methenyltetrahydrofolate in the cytosol. Aminomethyltransferase (EC 2.1.2.10), encoded by k141_43_4. Rhea 34767, 34768; KEGG R02300; MetaNetX MNXR99614.
- 5-Formyltetrahydrofolate + ATP -> ADP + 5,10-Methenyltetrahydrofolate + Phosphate in the cytosol. 5 formethyltetrahydrofolate cyclo ligase (EC 6.3.3.2), encoded by k141_43_4. Rhea 10488, 10489; KEGG R02301; MetaNetX MNXR99668.
- 5,10-Methylenetetrahydrofolate + NAD+ -> 5,10-Methenyltetrahydrofolate + NADH in the cytosol. Methylenetetrahydrofolate dehydrogenase  NAD (EC 1.5.1.15), encoded by k141_44_17 or k141_49_65. Rhea 22892, 22893; KEGG R01218; MetaNetX MNXR101750.
- 2 H+ + 5,10-Methylenetetrahydrofolate + NADPH -> 5-Methyltetrahydrofolate + NADP+ in the cytosol. 5 10 methylenetetrahydrofolatereductase  NADPH (EC 1.5.1.20), encoded by k141_23_10 or k141_23_8. Rhea 19817, 19818; KEGG R01224; MetaNetX MNXR101752.
- 2 Amino 4 hydroxy 6 hydroxymethyl 7 8 dihydropteridine + ATP -> 2 Amino 4 hydroxy 6 hydroxymethyl 7 8 dihydropteridine diphosphate + AMP + H+ in the cytosol. 2-amino-4-hydroxy-6-hydroxymethyldihydropteridine diphosphokinase, encoded by k141_70_78 or k141_72_6. MetaNetX MNXR138523.
- 2 Amino 4 hydroxy 6 hydroxymethyl 7 8 dihydropteridine diphosphate + 4-Aminobenzoate -> Dihydropteroate + Diphosphate in the cytosol. Dihydropteroate synthase (EC 2.5.1.15), encoded by k141_70_78. MetaNetX MNXR143108.

Subsystem: Folate Metabolism